A KEGG organism pathway
Organism: Streptococcus pyogenes STAB901 (serotype M44) (Prokaryotes > Bacteria > Bacilli > Streptococcus)
Projected from a reference pathway through KEGG orthologs, so not all of it need apply to this organism.

[Reactions]
Acetyl-CoA => Acetoacetyl-CoA. 2 Acetyl-CoA <=> CoA + Acetoacetyl-CoA (R00238, EC 2.3.1.9). Catalysed by acetyl-CoA C-acetyltransferase: STAB901_00870, STAB901_02430.
Glycine => L-Serine. 5,10-Methylenetetrahydrofolate + Glycine + H2O <=> Tetrahydrofolate + L-Serine (R00945, EC 2.1.2.1). Catalysed by glycine hydroxymethyltransferase: glyA (STAB901_04965).
Glycine => Ammonia. Glycine + Tetrahydrofolate + NAD+ <=> 5,10-Methylenetetrahydrofolate + Ammonia + CO2 + NADH + H+ (R01221, EC 1.4.1.27). Catalysed by dihydrolipoyl dehydrogenase: STAB901_04355.
D-Glycerate => 2-Phospho-D-glycerate. D-Glycerate + ATP <=> 2-Phospho-D-glycerate + ADP (R08572, EC 2.7.1.165). Catalysed by glycerate 2-kinase: STAB901_07885.
4-Hydroxy-2-oxoglutarate <=> Pyruvate + Glyoxylate (R00470, EC 4.1.3.42). Catalysed by 2-dehydro-3-deoxyphosphogluconate aldolase / (4S)-4-hydroxy-2-oxoglutarate aldolase: STAB901_02905.

The pathway described above: Glyoxylate and dicarboxylate metabolism - Streptococcus pyogenes STAB901 (serotype M44)
KEGG pathway spyo00630
Class: Metabolism > Carbohydrate metabolism
